One subsystem of Mada85 (Talon-Jost/SynCom), a genome-scale metabolic model of an organism or community that the file does not name: 4 reactions and 1 gene.

1. 5alpha-cholest-7-en-3beta-ol, NADH:oxygen 5-oxidoreductase, EC 1.14.19.20, 1.14.21.6
   H+ + O2 + NADH + Lathosterol -> 2 H2O + NAD + Provitamin D3  (cytosol)
   Genes: gnl_DSMZ_unitig_0_quiver_consensus_1509648_1508572

2. 5alpha-cholest-7-en-3beta-ol, NADPH:oxygen 5-oxidoreductase, EC 1.14.19.20, 1.14.21.6
   H+ + O2 + NADPH + Lathosterol -> 2 H2O + NADP + Provitamin D3  (cytosol)
   Genes: gnl_DSMZ_unitig_0_quiver_consensus_1509648_1508572

3. 5alpha-cholest-7-en-3beta-ol, NAD(P)H:oxygen 5-oxidoreductase, EC 1.14.19.20, 1.14.21.6
   NADP + Episterol <-> NADPH + 5,7,24(28)-Ergostatrienol  (cytosol)
   Genes: gnl_DSMZ_unitig_0_quiver_consensus_1509648_1508572

4. 5alpha-cholest-7-en-3beta-ol, NAD(P)H:oxygen 5-oxidoreductase, EC 1.14.19.20, 1.14.21.6
   NADP + Episterol <-> H+ + NADPH + 5-Dehydroepisterol  (cytosol)
   Genes: gnl_DSMZ_unitig_0_quiver_consensus_1509648_1508572

Subsystem: ergosterol biosynthesis II